One subsystem of . (ModelSEED/MicrobiomeNotebooks), a genome-scale metabolic model of Parabacteroides sp. D13: 26 reactions and 32 genes.
The model file names no subsystems; reactions are grouped by the subsystem or pathway that their identifiers have in BiGG, VMH, KEGG or MetaCyc, so a group may be only a fragment of its pathway.

1. 3-O-alpha-D-Galactosyl-1D-myo-inositol galactohydrolase, EC 3.2.1.22
   H2O + Galactinol ⇌ Galactose + L-Inositol  (cytosol)
   Genes: LOJHAC_00435 or LOJHAC_09510 or LOJHAC_10590 or LOJHAC_15270

2. D-Galactose:oxygen 6-oxidoreductase, EC 1.1.3.9
   H2O + O2 + Galactose → H2O2 + H+ + D-Galactonate  (cytosol)
   Genes: LOJHAC_14655

3. Epimelibiose galactohydrolase, EC 3.2.1.22
   H2O + Epimelibiose ⇌ Galactose + D-Mannose  (cytosol)
   Genes: LOJHAC_00435 or LOJHAC_09510 or LOJHAC_10590 or LOJHAC_15270

4. melibiose galactohydrolase, EC 3.2.1.22
   H2O + Melibiose ⇌ D-Glucose + Galactose  (cytosol)
   Genes: LOJHAC_00435 or LOJHAC_09510 or LOJHAC_10590 or LOJHAC_15270

5. Galactosylglycerol galactohydrolase, EC 3.2.1.22
   H2O + Galactosylglycerol ⇌ Glycerol + Galactose  (cytosol)
   Genes: LOJHAC_00435 or LOJHAC_09510 or LOJHAC_10590 or LOJHAC_15270

6. ATP:D-galactose 1-phosphotransferase, EC 2.7.1.6
   ATP + Galactose → ADP + H+ + D-Galactose 1-phosphate  (cytosol)
   Genes: LOJHAC_05570

7. ATP:D-galactose 1-phosphotransferase, EC 2.7.1.6
   ATP + alpha-D-Galactose ⇌ ADP + H+ + D-Galactose 1-phosphate  (cytosol)
   Genes: LOJHAC_05570

8. Melibiitol galactohydrolase, EC 3.2.1.22
   H2O + Melibiitol ⇌ Galactose + Sorbitol  (cytosol)
   Genes: LOJHAC_00435 or LOJHAC_09510 or LOJHAC_10590 or LOJHAC_15270

9. D-galactose 1-epimerase
   Galactose ⇌ alpha-D-Galactose  (cytosol)
   Genes: LOJHAC_04210 or LOJHAC_05560 or LOJHAC_22545

10. Lactose galactohydrolase, EC 3.2.1.108, 3.2.1.23
   H2O + LACT ⇌ Galactose + ALPHA-D-GLUCOSE  (cytosol)
   Genes: LOJHAC_03510 or LOJHAC_07375 or LOJHAC_08700 or LOJHAC_09230 or LOJHAC_10060 or LOJHAC_12850 or LOJHAC_18525 or LOJHAC_19585 or LOJHAC_19590 or LOJHAC_19695

11. galactitol:NADP+ 1-oxidoreductase, EC 1.1.1.21
   NADPH + H+ + Galactose → Dulcose + NADP  (cytosol)

12. Protein-N(pai)-phosphohistidine:sugar N(pai)-phosphotransferase, EC 2.7.1.69
   Dulcose + Protein N-pros-phosphohistidine → Galactitol 1-phosphate + Protein histidine  (cytosol)

13. Galactitol-1-phosphate:NAD oxidoreductase, EC 1.1.1.-, 1.1.1.251
   NAD + Galactitol 1-phosphate → NADH + H+ + D-Tagatose 6-phosphate  (cytosol)

14. UTP:D-Tagatose 6-phosphate 1-phosphotransferase, EC 2.7.1.11
   UTP + D-Tagatose 6-phosphate → UDP + H+ + D-Tagatose 1,6-biphosphate  (cytosol)
   Genes: LOJHAC_17190 or LOJHAC_21115 or LOJHAC_22495

15. ATP:D-tagatose-6-phosphate 1-phosphotransferase, EC 2.7.1.11, 2.7.1.144, 2.7.1.56
   ATP + D-Tagatose 6-phosphate ⇌ ADP + H+ + D-Tagatose 1,6-biphosphate  (cytosol)
   Genes: LOJHAC_17190 or LOJHAC_21115 or LOJHAC_22495

16. ITP:D-Tagatose 6-phosphate 1-phosphotransferase, EC 2.7.1.11
   ITP + D-Tagatose 6-phosphate ⇌ H+ + IDP + D-Tagatose 1,6-biphosphate  (cytosol)
   Genes: LOJHAC_17190 or LOJHAC_21115 or LOJHAC_22495

17. CTP:D-Tagatose 6-phosphate 1-phosphotransferase, EC 2.7.1.11
   CTP + D-Tagatose 6-phosphate → H+ + CDP + D-Tagatose 1,6-biphosphate  (cytosol)
   Genes: LOJHAC_17190 or LOJHAC_21115 or LOJHAC_22495

18. rxn11877, EC 5.3.1.-
   H2O + D-Galactosamine 6-phosphate ⇌ NH3 + H+ + D-Tagatose 6-phosphate  (cytosol)
   Genes: LOJHAC_17410

19. Protein-N(pai)-phosphohistidine:N-Acetyl-D-galactosamine N(pai)-phosphotransferase, EC 2.7.1.69
   Protein histidine + N-Acetyl-D-galactosamine 6-phosphate → N-Acetyl-D-chondrosamine + Protein N-pros-phosphohistidine + H+  (cytosol)

20. UDPglucose 4-epimerase, EC 5.1.3.2
   UDP-glucose ⇌ UDP-galactose  (cytosol)
   Genes: LOJHAC_00670 or LOJHAC_01830 or LOJHAC_09885 or LOJHAC_12115 or LOJHAC_22950

21. UDP-D-galactopyranose furanomutase, EC 5.4.99.9
   UDP-galactose ⇌ UDP-D-galacto-1,4-furanose  (cytosol)
   Genes: LOJHAC_12155

22. N-Acetyl-D-galactosamine 6-phosphate amidohydrolase, EC 3.5.1.25
   H2O + N-Acetyl-D-galactosamine 6-phosphate ⇌ Acetate + D-Galactosamine 6-phosphate  (cytosol)
   Genes: LOJHAC_07340 or LOJHAC_07345 or LOJHAC_19420

23. a-galactosidase (stachyose), EC 3.2.1.22
   H2O + Stachyose → Galactose + Melitose  (cytosol)
   Genes: LOJHAC_00435 or LOJHAC_09510 or LOJHAC_10590 or LOJHAC_15270

24. Raffinose galactohydrolase, EC 3.2.1.22
   H2O + Melitose → Sucrose + Galactose  (cytosol)
   Genes: LOJHAC_00435 or LOJHAC_09510 or LOJHAC_10590 or LOJHAC_15270

25. rxn03838, EC 3.2.1.22
   H2O + Manninotriose → Galactose + Melibiose  (cytosol)
   Genes: LOJHAC_00435 or LOJHAC_09510 or LOJHAC_10590 or LOJHAC_15270

26. UDP-galactose:myo-inositol 3-alpha-D-galactosyltransferase, EC 2.4.1.123
   UDP + Galactinol → UDP-galactose + L-Inositol  (cytosol)

Genes: LOJHAC_17190, LOJHAC_21115, LOJHAC_22495, LOJHAC_00435, LOJHAC_09510, LOJHAC_10590, LOJHAC_15270, LOJHAC_14655, LOJHAC_00670, LOJHAC_01830, LOJHAC_09885, LOJHAC_12115, LOJHAC_22950, LOJHAC_12155, LOJHAC_17410, LOJHAC_07340, LOJHAC_07345, LOJHAC_19420, LOJHAC_05570, LOJHAC_04210, LOJHAC_05560, LOJHAC_22545, LOJHAC_03510, LOJHAC_07375, LOJHAC_08700, LOJHAC_09230, LOJHAC_10060, LOJHAC_12850, LOJHAC_18525, LOJHAC_19585, LOJHAC_19590, LOJHAC_19695

Subsystem: Galactose metabolism